GCA_009680455.1 (dienerlab/2026_strain_course): uracil degradation I (reductive)
Organism: an organism or community that the file does not name
8 reactions and 2 genes.

1. N-Carbamoyl-beta-alanine amidohydrolase, EC 3.5.1.6
   H2O + 2 H+ + 3-Ureidopropanoate -> CO2 + NH3 + beta-Alanine  (cytosol)
   Genes: WKRD01000002_1_285

2. 5,6-Dihydrouracil:NADP+ oxidoreductase, EC 1.3.1.2
   NADP + Hydrouracil <-> H+ + NADPH + Uracil  (cytosol)
   Genes: WKRD01000002_1_273

3. 5,6-Dihydrothymine:NADP+ oxidoreductase, EC 1.3.1.2
   NADP + Dihydrothymine <-> H+ + NADPH + Thymine  (cytosol)
   Genes: WKRD01000002_1_273

4. 3-Ureidoisobutyrate amidohydrolase, EC 3.5.1.6
   H2O + 2 H+ + 3-Ureidoisobutyrate -> CO2 + NH3 + 3-Aminoisobutanoate  (cytosol)
   Genes: WKRD01000002_1_285

5. 5,6-dihydro-5-fluorouracil:NADP+ 5-oxidoreductase, EC 1.3.1.2
   H+ + NADPH + 5-FU <-> NADP + 5-Fluorodihydrouracil  (cytosol)
   Genes: WKRD01000002_1_273

6. alpha-fluoro-beta-ureidopropionic acid amidohydrolase, EC 3.5.1.6
   H2O + 2 H+ + 2-Fluoro-3-ureidopropionic acid -> CO2 + NH3 + alpha-Fluoro-beta-alanine  (cytosol)
   Genes: WKRD01000002_1_285

7. 3-Ureidoisobutyrate amidohydrolase, EC 3.5.1.6
   H2O + 2 H+ + 3-Ureidoisobutyrate -> CO2 + NH3 + D-3-Amino-isobutanoate  (cytosol)
   Genes: WKRD01000002_1_285

8. 3-Ureidoisobutyrate amidohydrolase, EC 3.5.1.6
   H2O + 2 H+ + 3-Ureidoisobutyrate -> CO2 + NH3 + L-3-Amino-isobutyrate  (cytosol)
   Genes: WKRD01000002_1_285